A KEGG organism pathway
Organism: Allobranchiibius sp. GilTou73 (Prokaryotes > Bacteria > Actinomycetota > Allobranchiibius) (part 2 of 2)
Projected from a reference pathway through KEGG orthologs, so not all of it need apply to this organism.

Further reactions:
  L-Glutamate <=> 4-Aminobutanoate. L-Glutamate <=> 4-Aminobutanoate + CO2 (R00261, EC 4.1.1.15). Catalysed by glutamate decarboxylase: LVQ62_12300.
  4-Aminobutanoate <=> Succinate semialdehyde. 4-Aminobutanoate + 2-Oxoglutarate <=> Succinate semialdehyde + L-Glutamate (R01648, EC 2.6.1.19). Catalysed by 4-aminobutyrate aminotransferase / (S)-3-amino-2-methylpropionate transaminase / 5-aminovalerate transaminase: gabT.
  L-Glutamate <=> L-Glutamyl-tRNA(Glu). tRNA(Glu) + L-Glutamate + ATP <=> L-Glutamyl-tRNA(Glu) + Diphosphate + AMP (R05578, EC 6.1.1.17). Catalysed by glutamyl-tRNA synthetase: gltX (LVQ62_15900).
  L-Glutamyl-tRNA(Glu) <=> (S)-4-Amino-5-oxopentanoate. L-Glutamyl-tRNA(Glu) + NADPH + H+ <=> (S)-4-Amino-5-oxopentanoate + tRNA(Glu) + NADP+ (R04109, EC 1.2.1.70). Catalysed by glutamyl-tRNA reductase: LVQ62_00855.
  (S)-4-Amino-5-oxopentanoate <=> 5-Aminolevulinate. 5-Aminolevulinate <=> (S)-4-Amino-5-oxopentanoate (R02272, EC 5.4.3.8). Catalysed by glutamate-1-semialdehyde 2,1-aminomutase: hemL (LVQ62_00830).
  5-Aminolevulinate <=> Porphobilinogen. 2 5-Aminolevulinate <=> Porphobilinogen + 2 H2O (R00036, EC 4.2.1.24). Catalysed by porphobilinogen synthase: hemB (LVQ62_00840).
  Porphobilinogen <=> Hydroxymethylbilane. 4 Porphobilinogen + H2O <=> Hydroxymethylbilane + 4 Ammonia (R00084, EC 2.5.1.61). Catalysed by hydroxymethylbilane synthase: hemC (LVQ62_00850).
  Hydroxymethylbilane <=> Uroporphyrinogen III. Hydroxymethylbilane <=> Uroporphyrinogen III + H2O (R03165, EC 4.2.1.75). Catalysed by uroporphyrinogen III methyltransferase / synthase: LVQ62_00845.
  Uroporphyrinogen III <=> Precorrin 2. 2 S-Adenosyl-L-methionine + Uroporphyrinogen III <=> 2 S-Adenosyl-L-homocysteine + Precorrin 2 (R03194, EC 2.1.1.107). Catalysed by uroporphyrin-III C-methyltransferase / precorrin-2 dehydrogenase / sirohydrochlorin ferrochelatase: cobA (LVQ62_02065); uroporphyrinogen III methyltransferase / synthase: LVQ62_00845.
  Precorrin 2 <=> Sirohydrochlorin. Precorrin 2 + NAD+ <=> Sirohydrochlorin + NADH + H+ (R03947, EC 1.3.1.76). Catalysed by uroporphyrin-III C-methyltransferase / precorrin-2 dehydrogenase / sirohydrochlorin ferrochelatase: cobA.
  Isocitrate <=> Glyoxylate. Isocitrate <=> Succinate + Glyoxylate (R00479, EC 4.1.3.1). Catalysed by isocitrate/methylisocitrate lyase: aceA (LVQ62_15430).
  3-Phospho-D-glycerate <=> 3-Phosphonooxypyruvate. 3-Phospho-D-glycerate + NAD+ <=> 3-Phosphonooxypyruvate + NADH + H+ (R01513, EC 1.1.1.95). Catalysed by D-3-phosphoglycerate dehydrogenase / 2-oxoglutarate reductase: LVQ62_00410, serA (LVQ62_09965).
  D-Fructose 6-phosphate <=> D-Fructose 1,6-bisphosphate. Diphosphate + D-Fructose 6-phosphate <=> Orthophosphate + D-Fructose 1,6-bisphosphate (R00764, EC 2.7.1.90). Catalysed by ATP-dependent phosphofructokinase / diphosphate-dependent phosphofructokinase: LVQ62_04835.
  D-Ribose 5-phosphate <=> 5-Phospho-alpha-D-ribose 1-diphosphate. ATP + D-Ribose 5-phosphate <=> AMP + 5-Phospho-alpha-D-ribose 1-diphosphate (R01049, EC 2.7.6.1). Catalysed by ribose-phosphate pyrophosphokinase: LVQ62_00125.
  L-Serine <=> O-Acetyl-L-serine. L-Serine + Acetyl-CoA <=> O-Acetyl-L-serine + CoA (R00586, EC 2.3.1.30). Catalysed by serine O-acetyltransferase: cysE (LVQ62_02290), LVQ62_07425.
  Hydrogen sulfide + O-Acetyl-L-serine <=> Acetate + L-Cysteine. O-Acetyl-L-serine + Hydrogen sulfide <=> L-Cysteine + Acetate (R00897, EC 2.5.1.47). Catalysed by cysteine synthase: cysK (LVQ62_02295), LVQ62_08590.
  L-Serine <=> 5,10-Methylenetetrahydromethanopterin. L-Serine + 5,6,7,8-Tetrahydromethanopterin <=> 5,10-Methylenetetrahydromethanopterin + Glycine + H2O (R09099, EC 2.1.2.1). Catalysed by glycine hydroxymethyltransferase: LVQ62_08600.
  2-Phospho-D-glycerate <=> 3-Phospho-D-glycerate (R01518, EC 5.4.2.11). Catalysed by 2,3-bisphosphoglycerate-dependent phosphoglycerate mutase: LVQ62_06265.
  alpha-D-Glucose 6-phosphate <=> beta-D-Fructose 6-phosphate (R02740, EC 5.3.1.9). Catalysed by glucose-6-phosphate isomerase: LVQ62_12020.
  Homogentisate <=> 4-Maleylacetoacetate. Homogentisate + Oxygen <=> 4-Maleylacetoacetate (R02519, EC 1.13.11.5). Catalysed by homogentisate 1,2-dioxygenase: LVQ62_03150.
  3,4-Dihydroxybenzoate <=> 3-Carboxy-cis,cis-muconate. 3,4-Dihydroxybenzoate + Oxygen <=> 3-Carboxy-cis,cis-muconate (R01631, EC 1.13.11.3). Catalysed by protocatechuate 3,4-dioxygenase, alpha subunit: pcaG (LVQ62_14395); protocatechuate 3,4-dioxygenase, beta subunit: pcaH (LVQ62_14390).
  Formate <=> CO2. Formate + NAD+ <=> H+ + CO2 + NADH (R00519, EC 1.17.1.9). Catalysed by formate dehydrogenase iron-sulfur subunit: LVQ62_11100.
  4-Hydroxybenzoate <=> 3,4-Dihydroxybenzoate. 4-Hydroxybenzoate + Oxygen + NADPH + H+ <=> 3,4-Dihydroxybenzoate + NADP+ + H2O (R01298, EC 1.14.13.2). Catalysed by p-hydroxybenzoate 3-monooxygenase: LVQ62_14410.
  Formaldehyde <=> Formate. Formaldehyde + NAD+ + H2O <=> Formate + NADH + H+ (R00604, EC 1.2.1.46). Catalysed by glutathione-independent formaldehyde dehydrogenase: fdhA (LVQ62_10835), LVQ62_11085, LVQ62_14500.
  Formaldehyde <=> Formate. 2 Formaldehyde + H2O <=> Formate + Methanol (R00614, EC 1.2.98.1). Catalysed by formaldehyde dismutase / methanol dehydrogenase: mdo (LVQ62_05600).
  3-Hydroxybenzaldehyde <=> 3-Hydroxybenzoate. 3-Hydroxybenzaldehyde + NAD+ + H2O <=> 3-Hydroxybenzoate + NADH + H+ (R07667, EC 1.2.1.28). Catalysed by benzaldehyde dehydrogenase (NAD): LVQ62_11575.
  4-Hydroxybenzaldehyde <=> 4-Hydroxybenzoate. 4-Hydroxybenzaldehyde + NAD+ + H2O <=> 4-Hydroxybenzoate + NADH + H+ (R01293, EC 1.2.1.28). Catalysed by benzaldehyde dehydrogenase (NAD): LVQ62_11575.
  D-Gluconic acid <=> 6-Phospho-D-gluconate. ATP + D-Gluconic acid <=> ADP + 6-Phospho-D-gluconate (R01737, EC 2.7.1.12). Catalysed by gluconokinase: LVQ62_00980.
  L-Aspartate 4-semialdehyde <=> (2S,4S)-4-Hydroxy-2,3,4,5-tetrahydrodipicolinate. L-Aspartate 4-semialdehyde + Pyruvate <=> (2S,4S)-4-Hydroxy-2,3,4,5-tetrahydrodipicolinate + H2O (R10147, EC 4.3.3.7). Catalysed by 4-hydroxy-tetrahydrodipicolinate synthase: dapA (LVQ62_09530).
  Pimeloyl-CoA <=> 6-Carboxyhex-2-enoyl-CoA. Pimeloyl-CoA + NAD+ <=> 6-Carboxyhex-2-enoyl-CoA + NADH + H+ (R05311, EC 1.3.1.62). Catalysed by pimeloyl-CoA dehydrogenase large subunit: LVQ62_14900.
  3-Oxopimeloyl-CoA <=> Glutaryl-CoA. 3-Oxopimeloyl-CoA + CoA <=> Glutaryl-CoA + Acetyl-CoA (R05586, EC 2.3.1.16). Catalysed by acetyl-CoA acyltransferase: LVQ62_10875.
  Xanthine <=> Urate. Xanthine + NAD+ + H2O <=> Urate + NADH + H+ (R02103, EC 1.17.1.4). Catalysed by xanthine dehydrogenase large subunit: xdhB (LVQ62_04525).
  Urate <=> 5-Hydroxyisourate. Urate + Oxygen + H2O <=> 5-Hydroxyisourate + Hydrogen peroxide (R02106, EC 1.7.3.3). Catalysed by urate oxidase: pucL (LVQ62_04540).
  5-Hydroxyisourate <=> 5-Hydroxy-2-oxo-4-ureido-2,5-dihydro-1H-imidazole-5-carboxylate. 5-Hydroxyisourate + H2O <=> 5-Hydroxy-2-oxo-4-ureido-2,5-dihydro-1H-imidazole-5-carboxylate (R06601, EC 3.5.2.17). Catalysed by 5-hydroxyisourate hydrolase: uraH (LVQ62_04545).
  5-Hydroxy-2-oxo-4-ureido-2,5-dihydro-1H-imidazole-5-carboxylate <=> (S)-Allantoin. 5-Hydroxy-2-oxo-4-ureido-2,5-dihydro-1H-imidazole-5-carboxylate <=> (S)-Allantoin + CO2 (R06604, EC 4.1.1.97). Catalysed by 2-oxo-4-hydroxy-4-carboxy-5-ureidoimidazoline decarboxylase: uraD (LVQ62_04550).
  (S)-Allantoin <=> Allantoate. (S)-Allantoin + H2O <=> Allantoate (R02425, EC 3.5.2.5). Catalysed by allantoinase: allB (LVQ62_04590).
  Allantoate <=> (S)-Ureidoglycolate + Urea. Allantoate + H2O <=> (S)-Ureidoglycolate + Urea (R02422, EC 3.5.3.4). Catalysed by allantoicase: alc (LVQ62_04595).
  Urea <=> HCO3- + Ammonia. Urea + 2 H2O <=> HCO3- + 2 Ammonia (R13420, EC 3.5.1.5). Catalysed by urease subunit alpha: LVQ62_06735; urease subunit beta: ureB (LVQ62_06740); urease subunit gamma: LVQ62_06745.
  Ammonia <=> L-Glutamine. ATP + L-Glutamate + Ammonia <=> ADP + Orthophosphate + L-Glutamine (R00253, EC 6.3.1.2). Catalysed by glutamine synthetase: LVQ62_00790, glnA (LVQ62_10280), LVQ62_14030.
  1,3,7-Trimethyluric acid <=> 3,6,8-Trimethylallantoin. 1,3,7-Trimethyluric acid + Oxygen + 2 H2O <=> 3,6,8-Trimethylallantoin + CO2 + Hydrogen peroxide (R07981, EC 1.7.3.3). Catalysed by urate oxidase: pucL.
  Acrylic acid <=> Acrylamide. Acrylic acid + Ammonia <=> Acrylamide + H2O (R05551, EC 3.5.1.4). Catalysed by amidase: LVQ62_03240.
  Sulfite <=> Sulfate. Sulfite + Oxygen + H2O <=> Sulfate + Hydrogen peroxide (R00533, EC 1.8.3.1). Catalysed by sulfite oxidase: LVQ62_06155.
  O-Succinyl-L-homoserine + Hydrogen sulfide <=> L-Homocysteine + Succinate (R01288, EC 2.5.1.48, 2.5.1.-). Catalysed by cystathionine gamma-synthase: LVQ62_15820, LVQ62_17325; O-succinylhomoserine sulfhydrylase: LVQ62_15670.
  Hydrogen sulfide <=> Polysulfide. n Hydrogen sulfide + n Quinone <=> Polysulfide + n Hydroquinone (R10152, EC 1.8.5.4). Catalysed by sulfide:quinone oxidoreductase: LVQ62_07975, LVQ62_11375.
  3-Oxoadipate <=> 3-Oxoadipyl-CoA. Succinyl-CoA + 3-Oxoadipate <=> Succinate + 3-Oxoadipyl-CoA (R02990, EC 2.8.3.6). Catalysed by 3-oxoadipate CoA-transferase, alpha subunit: LVQ62_00390; 3-oxoadipate CoA-transferase, beta subunit: LVQ62_00395.
  Thiosulfate <=> Sulfite. Thiosulfate + Cyanide ion <=> Sulfite + Thiocyanate (R01931, EC 2.8.1.1). Catalysed by thiosulfate/3-mercaptopyruvate sulfurtransferase: LVQ62_10065, LVQ62_14605.
  D-Glucose 1-phosphate <=> UDP-glucose. UTP + D-Glucose 1-phosphate <=> Diphosphate + UDP-glucose (R00289, EC 2.7.7.9). Catalysed by UTP--glucose-1-phosphate uridylyltransferase: galU (LVQ62_00270).
  UDP-glucose <=> UDP-glucuronate. UDP-glucose + H2O + 2 NAD+ <=> UDP-glucuronate + 2 NADH + 2 H+ (R00286, EC 1.1.1.22). Catalysed by UDPglucose 6-dehydrogenase: LVQ62_13000.
  O-Phospho-L-serine <=> L-Serine. O-Phospho-L-serine + H2O <=> L-Serine + Orthophosphate (R00582, EC 3.1.3.3). Catalysed by phosphoserine phosphatase: serB (LVQ62_12210).
  D-Fructose 1-phosphate <=> Glycerone phosphate. D-Fructose 1-phosphate <=> Glycerone phosphate + D-Glyceraldehyde (R02568, EC 4.1.2.13). Catalysed by fructose-bisphosphate aldolase, class II: fbaA, LVQ62_06120.
  alpha-D-Glucose <=> beta-D-Glucose (R01602, EC 5.1.3.3). Catalysed by aldose 1-epimerase: LVQ62_00640.
  beta-D-Glucose <=> D-Glucono-1,5-lactone. beta-D-Glucose + NAD+ <=> D-Glucono-1,5-lactone + NADH + H+ (R01520, EC 1.1.1.47). Catalysed by glucose 1-dehydrogenase: LVQ62_03200.
  beta-D-Glucose <=> D-Glucono-1,5-lactone. beta-D-Glucose + NADP+ <=> D-Glucono-1,5-lactone + NADPH + H+ (R01521, EC 1.1.1.47). Catalysed by glucose 1-dehydrogenase: LVQ62_03200.
  beta-D-Glucose <=> beta-D-Glucose 6-phosphate. ATP + beta-D-Glucose <=> ADP + beta-D-Glucose 6-phosphate (R01600, EC 2.7.1.2). Catalysed by glucokinase: LVQ62_10520, LVQ62_10525.
  beta-D-Glucose <=> beta-D-Glucose 6-phosphate. Polyphosphate + beta-D-Glucose <=> Polyphosphate + beta-D-Glucose 6-phosphate (R02187, EC 2.7.1.63). Catalysed by polyphosphate glucokinase: LVQ62_14055.
  alpha-D-Glucose <=> alpha-D-Glucose 6-phosphate. ATP + alpha-D-Glucose <=> ADP + alpha-D-Glucose 6-phosphate (R01786, EC 2.7.1.2). Catalysed by glucokinase: LVQ62_10520, LVQ62_10525.
  alpha-D-Glucose <=> alpha-D-Glucose 6-phosphate. Polyphosphate + alpha-D-Glucose <=> Polyphosphate + alpha-D-Glucose 6-phosphate (R02189, EC 2.7.1.63). Catalysed by polyphosphate glucokinase: LVQ62_14055.
  D-Glucose 1-phosphate <=> alpha-D-Glucose 6-phosphate (R00959, EC 5.4.2.2). Catalysed by phosphoglucomutase: pgm (LVQ62_08820).
  Cholesterol <=> Cholest-4-en-3-one. Cholesterol + Oxygen <=> Cholest-4-en-3-one + Hydrogen peroxide (R01459, EC 1.1.3.6). Catalysed by cholesterol oxidase: LVQ62_17150.
  D-Glucuronate <=> D-Fructuronate (R01482, EC 5.3.1.12). Catalysed by glucuronate isomerase: uxaC.
  Pyridoxine <=> Pyridoxal. Pyridoxine + NADP+ <=> Pyridoxal + NADPH + H+ (R01708, EC 1.1.1.65). Catalysed by pyridoxine 4-dehydrogenase: LVQ62_06015, LVQ62_11225.
  Pyridoxamine <=> Pyridoxal. Pyridoxamine + H2O + Oxygen <=> Pyridoxal + Ammonia + Hydrogen peroxide (R01710, EC 1.4.3.5). Catalysed by pyridoxamine 5'-phosphate oxidase: pdxH (LVQ62_00465).
  Pyridoxine <=> Pyridoxal. Pyridoxine + Oxygen <=> Pyridoxal + Hydrogen peroxide (R01711, EC 1.4.3.5). Catalysed by pyridoxamine 5'-phosphate oxidase: pdxH.
  L-Homoserine <=> O-Phospho-L-homoserine. ATP + L-Homoserine <=> ADP + O-Phospho-L-homoserine (R01771, EC 2.7.1.39). Catalysed by homoserine kinase: thrB (LVQ62_08510).
  O-Phospho-L-homoserine <=> L-Threonine. O-Phospho-L-homoserine + H2O <=> L-Threonine + Orthophosphate (R01466, EC 4.2.3.1). Catalysed by threonine synthase: thrC (LVQ62_08505).
  L-Threonine <=> Glycine. L-Threonine <=> Glycine + Acetaldehyde (R00751, EC 4.1.2.48). Catalysed by threonine aldolase: LVQ62_00615.
  L-Homoserine <=> L-Aspartate 4-semialdehyde. L-Homoserine + NAD+ <=> L-Aspartate 4-semialdehyde + NADH + H+ (R01773, EC 1.1.1.3). Catalysed by homoserine dehydrogenase: LVQ62_08500.
  L-Homoserine <=> L-Aspartate 4-semialdehyde. L-Homoserine + NADP+ <=> L-Aspartate 4-semialdehyde + NADPH + H+ (R01775, EC 1.1.1.3). Catalysed by homoserine dehydrogenase: LVQ62_08500.
  L-Homoserine <=> O-Succinyl-L-homoserine. Succinyl-CoA + L-Homoserine <=> CoA + O-Succinyl-L-homoserine (R01777, EC 2.3.1.46). Catalysed by homoserine O-acetyltransferase/O-succinyltransferase: LVQ62_10095.
  D-Mannonate <=> D-Fructuronate. D-Mannonate + NAD+ <=> D-Fructuronate + NADH + H+ (R02454, EC 1.1.1.57). Catalysed by fructuronate reductase: LVQ62_06025.
  N-Succinyl-LL-2,6-diaminoheptanedioate <=> LL-2,6-Diaminoheptanedioate. N-Succinyl-LL-2,6-diaminoheptanedioate + H2O <=> Succinate + LL-2,6-Diaminoheptanedioate (R02734, EC 3.5.1.18). Catalysed by succinyl-diaminopimelate desuccinylase: dapE (LVQ62_16940).
  LL-2,6-Diaminoheptanedioate <=> meso-2,6-Diaminoheptanedioate (R02735, EC 5.1.1.7). Catalysed by diaminopimelate epimerase: dapF (LVQ62_09720).
  meso-2,6-Diaminoheptanedioate <=> L-Lysine. meso-2,6-Diaminoheptanedioate <=> L-Lysine + CO2 (R00451, EC 4.1.1.20). Catalysed by diaminopimelate decarboxylase: lysA (LVQ62_08495).
  D-Fructose <=> D-Fructose 1-phosphate. Protein N(pi)-phospho-L-histidine + D-Fructose <=> Protein histidine + D-Fructose 1-phosphate (R03232, EC 2.7.1.202). Catalysed by fructose PTS system EIIA component: LVQ62_08770; fructose PTS system EIIBC or EIIC component: LVQ62_08765.
  2-Carboxy-2,5-dihydro-5-oxofuran-2-acetate <=> 3-Carboxy-cis,cis-muconate (R03307, EC 5.5.1.2). Catalysed by 3-carboxy-cis,cis-muconate cycloisomerase: LVQ62_14400.
  D-Allose 6-phosphate <=> D-Allulose 6-phosphate (R09030, EC 5.3.1.6). Catalysed by ribose 5-phosphate isomerase B: LVQ62_02145, LVQ62_09320.
  3-Hydroxy-3-(4-methylpent-3-en-1-yl)glutaryl-CoA <=> 7-Methyl-3-oxo-6-octenoyl-CoA. 3-Hydroxy-3-(4-methylpent-3-en-1-yl)glutaryl-CoA <=> 7-Methyl-3-oxo-6-octenoyl-CoA + Acetate (R08090, EC 4.1.3.4). Catalysed by hydroxymethylglutaryl-CoA lyase: LVQ62_00660.
  7-Methyl-3-oxo-6-octenoyl-CoA <=> 5-Methylhex-4-enoyl-CoA + Acetyl-CoA. 7-Methyl-3-oxo-6-octenoyl-CoA + CoA <=> 5-Methylhex-4-enoyl-CoA + Acetyl-CoA (R08091, EC 2.3.1.16). Catalysed by acetyl-CoA acyltransferase: LVQ62_10875.
  5-Methyl-3-oxo-4-hexenoyl-CoA <=> 3-Methylcrotonyl-CoA. 5-Methyl-3-oxo-4-hexenoyl-CoA + CoA <=> 3-Methylcrotonyl-CoA + Acetyl-CoA (R08095, EC 2.3.1.16). Catalysed by acetyl-CoA acyltransferase: LVQ62_10875.
  O-Phospho-L-serine <=> 3-Phosphonooxypyruvate. O-Phospho-L-serine + 2-Oxoglutarate <=> 3-Phosphonooxypyruvate + L-Glutamate (R04173, EC 2.6.1.52). Catalysed by phosphoserine aminotransferase: serC (LVQ62_00470).
  2,3,4,5-Tetrahydrodipicolinate <=> (2S,4S)-4-Hydroxy-2,3,4,5-tetrahydrodipicolinate. 2,3,4,5-Tetrahydrodipicolinate + NAD+ + H2O <=> (2S,4S)-4-Hydroxy-2,3,4,5-tetrahydrodipicolinate + NADH + H+ (R04198, EC 1.17.1.8). Catalysed by 4-hydroxy-tetrahydrodipicolinate reductase: dapB (LVQ62_09500).
  2,3,4,5-Tetrahydrodipicolinate <=> (2S,4S)-4-Hydroxy-2,3,4,5-tetrahydrodipicolinate. 2,3,4,5-Tetrahydrodipicolinate + NADP+ + H2O <=> (2S,4S)-4-Hydroxy-2,3,4,5-tetrahydrodipicolinate + NADPH + H+ (R04199, EC 1.17.1.8). Catalysed by 4-hydroxy-tetrahydrodipicolinate reductase: dapB.
  N-Succinyl-LL-2,6-diaminoheptanedioate <=> N-Succinyl-2-L-amino-6-oxoheptanedioate. N-Succinyl-LL-2,6-diaminoheptanedioate + 2-Oxoglutarate <=> N-Succinyl-2-L-amino-6-oxoheptanedioate + L-Glutamate (R04475, EC 2.6.1.17). Catalysed by N-succinyldiaminopimelate aminotransferase: LVQ62_15300.
  1,2-Dichloroethane <=> 2-Chloroethanol. 1,2-Dichloroethane + H2O <=> 2-Chloroethanol + Hydrochloric acid (R05284, EC 3.8.1.5). Catalysed by haloalkane dehalogenase: LVQ62_02620.
  Chloroacetaldehyde <=> Chloroacetic acid. Chloroacetaldehyde + NAD+ + H2O <=> Chloroacetic acid + NADH + H+ (R05286, EC 1.2.1.3). Catalysed by aldehyde dehydrogenase (NAD+): LVQ62_08265.
  trans-1,3-Dichloropropene <=> trans-3-Chloro-2-propene-1-ol. trans-1,3-Dichloropropene + H2O <=> trans-3-Chloro-2-propene-1-ol + Hydrochloric acid (R05367, EC 3.8.1.5). Catalysed by haloalkane dehalogenase: LVQ62_02620.
  trans-3-Chloroallyl aldehyde <=> trans-3-Chloroacrylic acid. trans-3-Chloroallyl aldehyde + H2O <=> trans-3-Chloroacrylic acid + 2 H+ (R05237, EC 1.2.1.3). Catalysed by aldehyde dehydrogenase (NAD+): LVQ62_08265.
  cis-1,3-Dichloropropene <=> cis-3-Chloro-2-propene-1-ol. cis-1,3-Dichloropropene + H2O <=> cis-3-Chloro-2-propene-1-ol + Hydrochloric acid (R05368, EC 3.8.1.5). Catalysed by haloalkane dehalogenase: LVQ62_02620.
  cis-3-Chloroallyl aldehyde <=> cis-3-Chloroacrylic acid. cis-3-Chloroallyl aldehyde + H2O <=> cis-3-Chloroacrylic acid + 2 H+ (R05238, EC 1.2.1.3). Catalysed by aldehyde dehydrogenase (NAD+): LVQ62_08265.
  1,3,4,6-Tetrachloro-1,4-cyclohexadiene <=> 2,4,5-Trichloro-2,5-cyclohexadiene-1-ol. 1,3,4,6-Tetrachloro-1,4-cyclohexadiene + H2O <=> 2,4,5-Trichloro-2,5-cyclohexadiene-1-ol + Hydrochloric acid (R05369, EC 3.8.1.5). Catalysed by haloalkane dehalogenase: LVQ62_02620.
  2,4,5-Trichloro-2,5-cyclohexadiene-1-ol <=> 2,5-Dichloro-2,5-cyclohexadiene-1,4-diol. 2,4,5-Trichloro-2,5-cyclohexadiene-1-ol + H2O <=> 2,5-Dichloro-2,5-cyclohexadiene-1,4-diol + Hydrochloric acid (R05370, EC 3.8.1.5). Catalysed by haloalkane dehalogenase: LVQ62_02620.
  Benzoylacetyl-CoA <=> Benzoyl-CoA. Benzoylacetyl-CoA + CoA <=> Benzoyl-CoA + Acetyl-CoA (R05506, EC 2.3.1.16). Catalysed by acetyl-CoA acyltransferase: LVQ62_10875.
  Phenylpropanoate <=> cis-3-(Carboxy-ethyl)-3,5-cyclo-hexadiene-1,2-diol. Phenylpropanoate + Oxygen + NADH + H+ <=> cis-3-(Carboxy-ethyl)-3,5-cyclo-hexadiene-1,2-diol + NAD+ (R06782, EC 1.14.12.19). Catalysed by 3-phenylpropionate/trans-cinnamate dioxygenase ferredoxin component: LVQ62_03575, LVQ62_12075.
  Ferulate <=> Feruloyl-CoA. Ferulate + CoA + ATP <=> Feruloyl-CoA + Products of ATP breakdown (R05744, EC 6.2.1.34). Catalysed by trans-feruloyl-CoA synthase: LVQ62_14345.
  2-Phenylacetamide <=> Phenylacetic acid. 2-Phenylacetamide + H2O <=> Phenylacetic acid + Ammonia (R02540, EC 3.5.1.4). Catalysed by amidase: LVQ62_03240.
  beta-1,2,3,4,5,6-Hexachlorocyclohexane <=> beta-2,3,4,5,6-Pentachlorocyclohexanol. beta-1,2,3,4,5,6-Hexachlorocyclohexane + H2O <=> beta-2,3,4,5,6-Pentachlorocyclohexanol + Hydrochloric acid (R07669, EC 3.8.1.5). Catalysed by haloalkane dehalogenase: LVQ62_02620.
  beta-2,3,4,5,6-Pentachlorocyclohexanol <=> beta-2,3,5,6-Tetrachloro-1,4-cyclohexanediol. beta-2,3,4,5,6-Pentachlorocyclohexanol + H2O <=> beta-2,3,5,6-Tetrachloro-1,4-cyclohexanediol + Hydrochloric acid (R07670, EC 3.8.1.5). Catalysed by haloalkane dehalogenase: LVQ62_02620.
  Thiobenzamide <=> Thiobenzamide S-oxide. Thiobenzamide + Oxygen + NADPH + H+ <=> Thiobenzamide S-oxide + NADP+ + H2O (R07836, EC 1.14.13.-). Catalysed by monooxygenase: LVQ62_04925.
  Thiobenzamide S-oxide <=> Thiobenzamide S,S-dioxide. Thiobenzamide S-oxide + NADPH + H+ + Oxygen <=> Thiobenzamide S,S-dioxide + NADP+ + H2O (R07837, EC 1.14.13.-). Catalysed by monooxygenase: LVQ62_04925.
  Benzamide <=> Benzoate. Benzamide + H2O <=> Benzoate + Ammonia (R05590, EC 3.5.1.4). Catalysed by amidase: LVQ62_03240.
  Methanesulfonic acid <=> Sulfite. Methanesulfonic acid + Reduced FMN + Oxygen <=> FMN + Sulfite + H2O + Formaldehyde (R10206, EC 1.14.14.34, 1.14.14.5). Catalysed by FMN reductase: LVQ62_14615.
  3,24-Dioxocholest-4-en-26-oyl-CoA <=> 3-Oxochol-4-en-24-oyl-CoA. 3,24-Dioxocholest-4-en-26-oyl-CoA + CoA <=> 3-Oxochol-4-en-24-oyl-CoA + Propanoyl-CoA (R13467, EC 2.3.1.16). Catalysed by acetyl-CoA acyltransferase: LVQ62_10875.
  3,22-Dioxochol-4-en-24-oyl-CoA <=> 3-Oxopregnene-20-carboxyl-CoA. 3,22-Dioxochol-4-en-24-oyl-CoA + CoA <=> 3-Oxopregnene-20-carboxyl-CoA + Acetyl-CoA (R13471, EC 2.3.1.16). Catalysed by acetyl-CoA acyltransferase: LVQ62_10875.
  (2E)-3-[(3aS,4S,5R,7aS)-5-Hydroxy-7a-methyl-1-oxooctahydro-1H-inden-4-yl]prop-2-enoyl-CoA <=> 3-[(3aS,4S,5R,7aS)-5-Hydroxy-7a-methyl-1-oxooctahydro-1H-inden-4-yl]-3-hydroxypropanoyl-CoA. (2E)-3-[(3aS,4S,5R,7aS)-5-Hydroxy-7a-methyl-1-oxooctahydro-1H-inden-4-yl]prop-2-enoyl-CoA + H2O <=> 3-[(3aS,4S,5R,7aS)-5-Hydroxy-7a-methyl-1-oxooctahydro-1H-inden-4-yl]-3-hydroxypropanoyl-CoA (R13477, EC 4.2.1.-). Catalysed by enoyl-CoA hydratase: LVQ62_12835.
  3-[(3aS,4S,5R,7aS)-5-Hydroxy-7a-methyl-1-oxooctahydro-1H-inden-4-yl]-3-oxopropanoyl-CoA <=> (3aS,4S,5R,7aS)-5-Hydroxy-7a-methyl-1-oxooctahydro-1H-indene-4-carboxyl-CoA + Acetyl-CoA. 3-[(3aS,4S,5R,7aS)-5-Hydroxy-7a-methyl-1-oxooctahydro-1H-inden-4-yl]-3-oxopropanoyl-CoA + CoA <=> (3aS,4S,5R,7aS)-5-Hydroxy-7a-methyl-1-oxooctahydro-1H-indene-4-carboxyl-CoA + Acetyl-CoA (R13479, EC 2.3.1.16). Catalysed by acetyl-CoA acyltransferase: LVQ62_10875.
  9-Carboxy-6-methyl-3,7-dioxononanoyl-CoA <=> 7-Carboxy-4-methyl-5-oxoheptanoyl-CoA. 9-Carboxy-6-methyl-3,7-dioxononanoyl-CoA + CoA <=> 7-Carboxy-4-methyl-5-oxoheptanoyl-CoA + Acetyl-CoA (R13483, EC 2.3.1.16). Catalysed by acetyl-CoA acyltransferase: LVQ62_10875.

Name of this pathway: Microbial metabolism in diverse environments - Allobranchiibius sp. GilTou73
KEGG pathway alx01120

Modules complete in this genome:
  Pentose phosphate pathway (Pentose phosphate cycle) (M00004)
  Pentose phosphate pathway, oxidative phase, glucose-6P => ribulose-5P (M00006)
  Pentose phosphate pathway, non-oxidative phase, fructose-6P => ribose-5P (M00007)
  Assimilatory sulfate reduction, sulfate => H2S (M00176)

Related pathways:
  Glycolysis / Gluconeogenesis; Citrate cycle (TCA cycle); Pentose phosphate pathway; Fructose and mannose metabolism; Ascorbate and aldarate metabolism; Purine metabolism; Glycine, serine and threonine metabolism; Lysine biosynthesis; Lysine degradation; Tyrosine metabolism; Phenylalanine metabolism; Chlorocyclohexane and chlorobenzene degradation; Benzoate degradation; Fluorobenzoate degradation; Inositol phosphate metabolism; Pyruvate metabolism; Xylene degradation; Toluene degradation; Chloroalkane and chloroalkene degradation; Naphthalene degradation; Aminobenzoate degradation; Glyoxylate and dicarboxylate metabolism; Styrene degradation; Methane metabolism; Carbon fixation by Calvin cycle; Other carbon fixation pathways; Vitamin B6 metabolism; Nicotinate and nicotinamide metabolism; Pinene, camphor and geraniol degradation; Nitrogen metabolism; Sulfur metabolism
